One subsystem of 1284663.3 (emmamglass/PATHGENN), a genome-scale metabolic model of Lactiplantibacillus plantarum ZJ316: 18 reactions and 27 genes.
The model file names no subsystems; reactions are grouped by the subsystem or pathway that their identifiers have in BiGG, VMH, KEGG or MetaCyc, so a group may be only a fragment of its pathway.
The model names genes by KEGG entries, such as lpl:lp_0814. These are probably homologs, not this organism's own genes.

reaction | equation | compartment | EC | gene rule | PMID
UDP-N-acetylmuramate:NADP+ oxidoreductase | UDP-MurNAc + NADP <-> UDP-N-acetylglucosamine enolpyruvate + NADPH + H+ | cytosol | 1.1.1.158, 1.3.1.98 | lpl:lp_0814 | -
UDP-N-acetylmuramate:NADP+ oxidoreductase | UDP-MurNAc + NAD <-> NADH + H+ + UDP-N-acetylglucosamine enolpyruvate | cytosol | 1.1.1.158, 1.3.1.98 | lpl:lp_0814 | -
Protein-N(pai)-phosphohistidine:sugar N(pai)-phosphotransferase | N-Acetylmuramate + Protein N-pros-phosphohistidine <-> 2-acetamido-3-O-[(1R)-1-carboxylatoethyl]-2-deoxy-6-O-phosphonato-beta-D-glucopyranose + Protein histidine | cytosol | 2.7.1.69 | sagq:EP23_03045 or lpl:lp_3008 or pdm:ADU72_1251 or lpt:zj316_0927 | -
Protein-N(pai)-phosphohistidine:sugar N(pai)-phosphotransferase | N-Acetyl-beta-D-glucosamine + Protein N-pros-phosphohistidine <-> N-Acetyl-D-glucosamine 6-phosphate + Protein histidine | cytosol | 2.7.1.69 | lpt:zj316_2460 or lpt:zj316_2822 | -
Atp:N-Acetyl-D-Glucosamine 6-Phosphotransferase | N-Acetyl-beta-D-glucosamine + ATP <-> N-Acetyl-D-glucosamine 6-phosphate + ADP + H+ | cytosol | 2.7.1.59 | cgo:Corgl_1762 | -
N-Acetyl-D-glucosamine 6-phosphate 2-epimerase | N-Acetyl-D-glucosamine 6-phosphate <-> N-Acetylmannosamine 6-phosphate | cytosol | 5.1.3.9 | plp:Ple7327_1752 or lpt:zj316_0174 | -
N-Acetylmuramate 6-Phosphate Hydro-Lyase (N-Acetyl-D-Glucosamine 6-Phosphate Forming) | 2-acetamido-3-O-[(1R)-1-carboxylatoethyl]-2-deoxy-6-O-phosphonato-beta-D-glucopyranose + H2O <-> D-Lactate + N-Acetyl-D-glucosamine 6-phosphate | cytosol | 4.2.1.126 | lpt:zj316_0136 | -
N-Acetyl-D-glucosamine-6-phosphate amidohydrolase | H2O + N-Acetyl-D-glucosamine 6-phosphate <-> Acetate + D-Glucosamine phosphate | cytosol | 3.5.1.25 | lpl:lp_0562 | -
Phosphoglucosamine Mutase | D-Glucosamine phosphate <-> D-Glucosamine1-phosphate | cytosol | 5.4.2.10 | lpj:JDM1_0683 | -
Glucosamine-1-Phosphate N-Acetyltransferase | Acetyl-CoA + D-Glucosamine1-phosphate -> CoA + H+ + N-Acetyl-D-glucosamine1-phosphate | cytosol | 2.3.1.157 | lpt:zj316_0634 | -
Udp-N-Acetylglucosamine Diphosphorylase | N-Acetyl-D-glucosamine1-phosphate + UTP <-> PPi + UDP-N-acetylglucosamine | cytosol | 2.7.7.23 | lpt:zj316_0634 | -
UDP-N-acetyl-D-glucosamine 2-epimerase | UDP-N-acetylglucosamine <-> UDP-N-acetyl-D-mannosamine | cytosol | 5.1.3.14 | lpt:zj316_1201 | -
Phosphoenolpyruvate:Udp-N-Acetyl-D-Glucosamine 1-Carboxyvinyl-Transferase | UDP-N-acetylglucosamine + Phosphoenolpyruvate -> UDP-N-acetylglucosamine enolpyruvate + Phosphate | cytosol | 2.5.1.7 | lpt:zj316_2332 or sbh:SBI_03195 or lpl:lp_0510 | -
Atp:D-Glucosamine 6-Phosphotransferase | GLUM + ATP <-> ADP + H+ + D-Glucosamine phosphate | cytosol | 2.7.1.1, 2.7.1.8 | law:LACWKB8_1190 | -
D-Glucosamine-6-Phosphate Aminohydrolase (Ketol Isomerizing) | H2O + D-Glucosamine phosphate <-> NH3 + 6-O-phosphonato-beta-D-fructofuranose | cytosol | 3.5.99.6 | lpl:lp_0226 | -
chitobiose N-acetylglucosaminohydrolase | Chitobiose + H2O <-> 2 N-Acetyl-beta-D-glucosamine | cytosol | 3.2.1.52 | aaxa:NCTC10138_00181 or rbar:AWN76_000305 or pth:PTH_2281 or abra:BN85314460 or cprv:CYPRO_2013 | -
Udp-4-Deoxy-4-Formamido-L-Arabinose:Undecaprenyl-Phosphate 4-Deoxy-4-Formamido-L-Arabinosyltransferase | UDP-L-Ara4FN + H+ + Undecaprenylphosphate <-> Undecaprenyl phosphate alpha-L-Ara4FN + UDP | cytosol | 2.4.2.-, 2.7.8.30 | doe:DENOEST_2063 | -
N-Acetylneuraminate pyruvate-lyase (N-acetyl-D-mannosamine-forming) | 5-acetamido-3,5-dideoxy-D-glycero-beta-D-galacto-non-2-ulopyranosonate <-> N-Acetyl-D-mannosamine + Pyruvate | cytosol | 4.1.3.3 | lpl:lp_3568 | -

Genes: lpl:lp_0814, lpt:zj316_1201, cgo:Corgl_1762, sagq:EP23_03045, lpl:lp_3008, pdm:ADU72_1251, lpt:zj316_0927, lpt:zj316_2332, sbh:SBI_03195, lpl:lp_0510, aaxa:NCTC10138_00181, rbar:AWN76_000305, pth:PTH_2281, abra:BN85314460, cprv:CYPRO_2013, lpj:JDM1_0683, law:LACWKB8_1190, lpt:zj316_0634, plp:Ple7327_1752, lpt:zj316_0174, lpt:zj316_2460, lpt:zj316_2822, lpl:lp_0226, lpt:zj316_0136, lpl:lp_0562, doe:DENOEST_2063, lpl:lp_3568

Subsystem: Amino sugar and nucleotide sugar metabolism